One subsystem of Arnold2014_fum2_Cold_Loopless_tpt2 (HAHerrmann/FluxSamplingCol0Fum2), a genome-scale metabolic model of Arabidopsis thaliana: 19 reactions and 24 genes.

reaction | equation | compartment | EC | gene rule | PMID
Mal dehydrogenase | Oxaloacetate + Nicotinamide adenine dinucleotide phosphate - reduced -> Nicotinamide adenine dinucleotide phosphate + Malate | cytosol | 1.1.1.82 | AT5G58330 | - Closed in the default model.
Mal dehydrogenase | H+, proton + Malate + Nicotinamide adenine dinucleotide phosphate -> Nicotinamide adenine dinucleotide phosphate - reduced + Pyruvate + CO2, carbon dioxide | cytosol | 1.1.1.40 | 4*(NADP-ME1 or NADP-ME2 or NADP-ME3) | - Closed in the default model.
Mal dehydrogenase | H+, proton + Oxaloacetate + Nicotinamide adenine dinucleotide phosphate - reduced -> Nicotinamide adenine dinucleotide phosphate + Malate | mitochondrion | 1.1.1.82 | AT5G58330 | - Closed in the default model.
iCit dehydrogenase | Nicotinamide adenine dinucleotide phosphate + Isocitrate -> CO2, carbon dioxide + Nicotinamide adenine dinucleotide phosphate - reduced + alpha-Ketoglutarate, 2-Oxoglutarate | mitochondrion | 1.1.1.42 | AT5G14590 | - Closed in the default model.
Pyr phosphate dikinase | Orthophosphate + Adenosine triphosphate + Pyruvate <-> Adenosine 5-phosphate + Phosphoenolpyruvate + 2 H+, proton + Diphosphate, Pyrophosphate | chloroplast | 2.7.9.1 | PPDK | -
Mal dehydrogenase | Oxaloacetate + Nicotinamide adenine dinucleotide phosphate - reduced + H+, proton -> Nicotinamide adenine dinucleotide phosphate + Malate | chloroplast | 1.1.1.82 | AT5G58330 | - Closed in the default model.
Mal dehydrogenase | Nicotinamide adenine dinucleotide phosphate + Malate -> Nicotinamide adenine dinucleotide phosphate - reduced + Pyruvate + CO2, carbon dioxide | chloroplast | 1.1.1.40 | 4*(NADP-ME2 or NADP-ME3 or NADP-ME4) | - Closed in the default model.
Mal dehydrogenase | Malate + Nicotinamide adenine dinucleotide -> H+, proton + Nicotinamide adenine dinucleotide - reduced + Oxaloacetate | chloroplast | 1.1.1.37 | mMDH1 or MDH or PMDH1 or c-NAD-MDH1 or PMDH2 | - Closed in the default model.
Cit synthase | Acetyl-Coenzyme A + H2O, water + Oxaloacetate -> Coenzyme A + Citrate + H+, proton | chloroplast | 2.3.3.1 | ATCS | - Closed in the default model.
Aconitase dehydration | Citrate -> H2O, water + cis-Aconitate | chloroplast | 4.2.1.3 | ACO3 or ACO2 | - Closed in the default model.
Aconitase hydration | H2O, water + cis-Aconitate -> Isocitrate | chloroplast | 4.2.1.3 | ACO3 or ACO2 | - Closed in the default model.
iCit dehydrogenase | Isocitrate + Nicotinamide adenine dinucleotide phosphate -> alpha-Ketoglutarate, 2-Oxoglutarate + Nicotinamide adenine dinucleotide phosphate - reduced + CO2, carbon dioxide | chloroplast | 1.1.1.42 | cICDH or AT5G14590 or ICDH | - Closed in the default model.
Cit synthase | Acetyl-Coenzyme A + Oxaloacetate + H2O, water -> H+, proton + Coenzyme A + Citrate | cytosol | 2.3.3.1 | CSY2 or CSY3 | - Closed in the default model.
Aconitase dehydration | Citrate -> H2O, water + cis-Aconitate | cytosol | 4.2.1.3 | ACO1 or ACO3 or ACO2 | -
Aconitase hydration | H2O, water + cis-Aconitate -> Isocitrate | cytosol | 4.2.1.3 | ACO1 or ACO3 or ACO2 | - Closed in the default model.
iCit dehydrogenase | H+, proton + Isocitrate + Nicotinamide adenine dinucleotide -> Nicotinamide adenine dinucleotide - reduced + CO2, carbon dioxide + alpha-Ketoglutarate, 2-Oxoglutarate | cytosol | 1.1.1.41 | IDH-IV | - Closed in the default model.
iCit dehydrogenase | H+, proton + Isocitrate + Nicotinamide adenine dinucleotide phosphate -> Nicotinamide adenine dinucleotide phosphate - reduced + alpha-Ketoglutarate, 2-Oxoglutarate + CO2, carbon dioxide | cytosol | 1.1.1.42 | cICDH | -
iCit lyase | Isocitrate -> Glyoxylate + Succinate | cytosol | 4.1.3.1 | ICL | -
Mal synthase | Acetyl-Coenzyme A + Glyoxylate + H2O, water -> H+, proton + Coenzyme A + Malate | cytosol | 2.3.3.9 | MLS | -

Subsystem: pyruvate metabolism